888061.5 (emmamglass/ProbioticsAndWomensHealth): Phenylpropanoid biosynthesis
Organism: Desulfomicrobium orale DSM 12838
3 reactions and 2 genes.
The model file names no subsystems; reactions are grouped by the subsystem or pathway that their identifiers have in BiGG, VMH, KEGG or MetaCyc, so a group may be only a fragment of its pathway.
Gene identifiers with a prefix, such as doa:AXF15_10530, appear to be sequence matches in KEGG and can belong to other species.

1. phenylacrylic acid decarboxylase, EC 4.1.1.-
   4-Coumarate + H+ -> 4-Vinylphenol + CO2  (cytosol)
   Genes: doa:AXF15_10530

2. rxn02415, EC 4.1.1.-
   Caffeate + H+ -> 3,4-Dihydroxystyrene + CO2  (cytosol)
   Genes: doa:AXF15_10530

3. Beta-D-Glucosyl-2-Coumarinate Glucohydrolase, EC 3.2.1.21
   beta-D-Glucosyl-2-coumarinate + H2O <-> 2-Coumarinate + beta-D-Glucose  (cytosol)
   Genes: lxy:O159_27230

Genes: doa:AXF15_10530, lxy:O159_27230